S1SBMLmodel (stellaprins/Human1_RPE-PR): Cytosolic misc
Organism: Homo sapiens
5 reactions and 14 genes.

1. ALATA L L-Alanine + 2-Oxoglutarate --> Pyruvate + L-Glutamate, EC 2.6.1.2
   2-Oxoglutarate + L-Alanine ⇌ Pyruvate + L-Glutamate  (cytosol)
   Genes: GPT

2. NDPK1 ATP + GDP --> ADP + GTP, EC 2.7.4.6
   ATP + GDP ⇌ ADP + GTP  (cytosol)
   Genes: NME1-NME2 or NME3 or NME6 or NME7 or CMPK1 or AK1 or AK4 or AK5 or AK7 or AK8 or AK9

3. FUM Fumarate + H2O --> (S)-Malate, EC 4.2.1.2
   H2O + Fumarate ⇌ (S)-Malate  (cytosol)
   Genes: FH

4. ME2 (S)-Malate + NADP+ --> Pyruvate + CO2 + NADPH + H+, EC 1.1.1.40
   NADP + (S)-Malate → NADPH + Pyruvate + CO2  (cytosol)
   Genes: ME1

5. ADK1 ATP + AMP --> 2 ADP, EC 2.7.4.3
   ATP + AMP ⇌ 2 ADP  (cytosol)
   Genes: AK1